Organism: Homo sapiens
Category: Metabolic

Summary:
A triglyceride (TG, triacylglycerol, TAG, or triacylglyceride) is an ester derived from glycerol and three fatty acids. Triglycerides are the main constituents of body fat in humans and other animals, as well as vegetable fat. They are also present in the blood to enable the bidirectional transference of adipose fat and blood glucose from the liver, and are a major component of human skin oils. (Wikipedia) De novo biosynthesis of triglycerides is also known as the phosphatidic acid pathway, and it is mainly associated with the liver and adipose tissue. All membrane-localized enzymes are coloured dark green in the image. First, dihydroxyacetone phosphate (or glycerone phosphate) from glycolysis is used by the cytosolic enzyme glycerol-3-phosphate dehydrogenase [NAD(+)] to synthesize sn-glycerol 3-phosphate. Second, the mitochondrial outer membrane enzyme glycerol-3-phosphate acyltransferase esterifies an acyl-group to the sn-1 position of sn-glycerol 3-phosphate to form 1-acyl-sn-glycerol 3-phosphate (lysophosphatidic acid or LPA). The next three steps are localized to the endoplasmic reticulum membrane. The enzyme 1-acyl-sn-glycerol-3-phosphate acyltransferase converts LPA into phosphatidic acid (1,2-diacyl-sn-glycerol 3-phosphate) by esterifying an acyl-group to the sn-2 position of the glycerol backbone. Next, magnesium-dependent phosphatidate phosphatase catalyzes the conversion of phosphatidic acid into diacylglycerol. Last, the enzyme diacylglycerol O-acyltransferase synthesizes triacylglycerol from diacylglycerol and a fatty acyl-CoA.

Reactions:
1. NADH + Dihydroxyacetone phosphate + Hydrogen Ion => NAD + Glycerol 3-phosphate; enzyme: Glycerol-3-phosphate dehydrogenase [NAD(+)], cytoplasmic (GPD1)
2. Isodocosanoyl-CoA + Glycerol 3-phosphate => Coenzyme A + LPA(i-22:0/0:0); enzyme: Glycerol-3-phosphate acyltransferase 1, mitochondrial (GPAM)
3. Isopentadecanoyl-CoA + LPA(i-22:0/0:0) => Coenzyme A + PA(i-22:0/i-15:0); enzyme: 1-acyl-sn-glycerol-3-phosphate acyltransferase alpha (AGPAT1)
4. Water + PA(i-22:0/i-15:0) => Phosphate + DG(i-22:0/i-15:0/0:0); enzyme: Phosphatidate phosphatase LPIN1 (LPIN1)
5. Anteisopentadecanoyl-CoA + DG(i-22:0/i-15:0/0:0) => Coenzyme A + TG(i-22:0/i-15:0/a-15:0); enzyme: Diacylglycerol O-acyltransferase 1 (DGAT1)

Linked pathways:
Glycolysis via Dihydroxyacetone phosphate

Proteins:
Glycerol-3-phosphate acyltransferase 1, mitochondrial (GPAM, Q9HCL2); Glycerol-3-phosphate dehydrogenase [NAD(+)], cytoplasmic (GPD1, P21695); 1-acyl-sn-glycerol-3-phosphate acyltransferase alpha (AGPAT1, Q99943); Diacylglycerol O-acyltransferase 1 (DGAT1, O75907); Phosphatidate phosphatase LPIN1 (LPIN1, Q14693)

Metabolites:
Anteisopentadecanoyl-CoA; Coenzyme A; DG(i-22:0/i-15:0/0:0); Dihydroxyacetone phosphate; Glycerol 3-phosphate; Hydrogen Ion; Isodocosanoyl-CoA; Isopentadecanoyl-CoA; LPA(i-22:0/0:0); NAD; NADH; PA(i-22:0/i-15:0); Phosphate; TG(i-22:0/i-15:0/a-15:0); Water

References:
PMID 18238778, PMID 21873652, PMID 16214399, PMID 8944226, PMID 24549054, PMID 7772607, PMID 14702039, PMID 17974005

Pathway: De Novo Triacylglycerol Biosynthesis TG(i-22:0/i-15:0/a-15:0) (SMP0042202, PW043106)